One subsystem of AGORA2 Enterococcus faecalis TX4248, a genome-scale metabolic model of Enterococcus faecalis TX4248, version 2.01: 14 reactions and 16 genes.

reaction | equation | compartment | EC | gene rule | PMID
NAD Kinase | ATP + Nicotinamide adenine dinucleotide -> ADP + proton + Nicotinamide adenine dinucleotide phosphate | cytosol | 2.7.1.23 | HMPREF9498_RS16805 | -
NAD kinase (dTTP) | dTTP + Nicotinamide adenine dinucleotide -> dTDP + proton + Nicotinamide adenine dinucleotide phosphate | cytosol | 2.7.1.23 | HMPREF9498_RS16805 | -
nicotinamide-nucleotide adenylyltransferase | ATP + proton + NMN -> Nicotinamide adenine dinucleotide + Diphosphate | cytosol | 2.7.7.1, 2.7.7.18 | HMPREF9498_RS06090 | -
NMN phosphatase | ADP + proton + NMN -> ATP + N-Ribosylnicotinamide | cytosol | 3.1.3.2 | HMPREF9498_RS19725 | -
Purine-Nucleoside Phosphorylase | hydrogenphosphate + N-Ribosylnicotinamide <-> proton + Nicotinamide + alpha-D-Ribose 1-phosphate | cytosol | 2.4.2.-, 2.4.2.1 | (HMPREF9498_RS09600 or HMPREF9498_RS09595) or HMPREF9498_RS09595 or (WP_002356180.1 or WP_002402086.1) | -
nicotinamidase | Water + Nicotinamide -> Nicotinate + Ammonium | cytosol | 3.5.1.19 | HMPREF9498_RS16240 | -
NAPRTase | proton + Nicotinate + 5-Phospho-alpha-D-ribose 1-diphosphate -> Nicotinate D-ribonucleotide + Diphosphate | cytosol | 2.4.2.11 | WP_002356538.1 or HMPREF9498_RS17000 | -
Nicotinate-Nucleotide Adenylyltransferase | ATP + proton + Nicotinate D-ribonucleotide -> Deamino-NAD+ + Diphosphate | cytosol | 2.7.7.1, 2.7.7.18 | 749495.4.434.peg | -
NAD synthase (nh3) | ATP + Deamino-NAD+ + Ammonium -> AMP + proton + Nicotinamide adenine dinucleotide + Diphosphate | cytosol | 6.3.1.5, 6.3.5.1 | 749495.4.2557.peg | -
NAD Synthase (Glutamine-Hydrolysing) | ATP + Deamino-NAD+ + L-glutamine + Water -> AMP + L-glutamate + proton + Nicotinamide adenine dinucleotide + Diphosphate | cytosol | 6.3.5.1 | WP_002357271.1 | -
Nicotinate-nucleotide dimethylbenzimidazole phosphoribosyltransferase | 5,6-Dimethylbenzimidazole + Nicotinate D-ribonucleotide -> N1-(5-Phospho-alpha-D-ribosyl)-5,6-dimethylbenzimidazole + proton + Nicotinate | cytosol | 2.4.2.21 | - | -
nucleotide phosphatase | proton + Nicotinate + alpha-D-Ribose 1-phosphate <-> Nicotinate D-ribonucleoside + hydrogenphosphate | cytosol | 2.4.2.1 | (HMPREF9498_RS09595 or HMPREF9498_RS09600) or (WP_002356180.1 or WP_002402086.1) | -
Nicotinate D-Ribonucleotide Phosphohydrolase | Water + Nicotinate D-ribonucleotide -> Nicotinate D-ribonucleoside + hydrogenphosphate | cytosol | 3.1.3.-, 3.1.3.5 | WP_002386325.1 | -
NADH peroxidase | Hydrogen peroxide + proton + Nicotinamide adenine dinucleotide - reduced -> 2 Water + Nicotinamide adenine dinucleotide | cytosol | - | (HMPREF9498_RS05900 or WP_002357926.1) or (HMPREF9498_RS05900 or WP_002357926.1) | -

Genes: HMPREF9498_RS16805, 749495.4.2557.peg, WP_002357271.1, WP_002356538.1, HMPREF9498_RS17000, HMPREF9498_RS06090, HMPREF9498_RS19725, HMPREF9498_RS16240, 749495.4.434.peg, HMPREF9498_RS09595, HMPREF9498_RS09600, WP_002356180.1, WP_002402086.1, HMPREF9498_RS05900, WP_002357926.1, WP_002386325.1

Subsystem: NAD metabolism